peptidoglycan maturation (meso-diaminopimelate containing) in an organism or community that the file does not name
Subsystem of ec042 (PaulineGHG/aucomana), a genome-scale metabolic model of an organism or community that the file does not name. It holds 4 reactions and 12 genes.

reaction | equation | compartment | EC | gene rule | PMID
penicillin-binding protein 4 [includes: D-alanyl-D-alanine carboxypeptidase; D-alanyl-D-alanine-endopeptidase] | a nascent peptidoglycan with (L-alanyl-γ-D-glutamyl-meso-2,6-diaminopimeloyl-D-alanyl-D-alanine) pentapeptide + H2O => a nascent peptidoglycan with (L-alanyl-γ-D-glutamyl-meso-2,6-diaminopimeloyl-D-alanine) tetrapeptide + D-alanine | cytosol | - | (EC042_4626) or (EC042_0930) or (EC042_2255) or (EC042_3473) or (EC042_0667) or (EC042_0406) or (EC042_3657) or (EC042_0149) | -
muramoyltetrapeptide carboxypeptidase | H2O + a nascent peptidoglycan with (L-alanyl-γ-D-glutamyl-meso-2,6-diaminopimeloyl-D-alanine) tetrapeptide => a nascent peptidoglycan with (L-alanyl-γ-D-glutamyl-meso-2,6-diaminopimelate) tripeptide + D-alanine | cytosol | - | EC042_1243 | -
peptidoglycan synthetase (penicillin-binding protein 3) | a nascent peptidoglycan with (L-alanyl-γ-D-glutamyl-meso-2,6-diaminopimeloyl-D-alanyl-D-alanine) pentapeptide + ditrans,octacis-undecaprenyldiphospho-[(N-acetyl-β-D-glucosaminyl)-(1,4)-]-N-acetyl-α-D-muramoyl-L-alanyl-γ-D-glutamyl-meso-2,6-diaminopimeloyl-D-alanyl-D-alanine => di-trans,octa-cis-undecaprenyl diphosphate + a nascent peptidoglycan with (L-alanyl-γ-D-glutamyl-meso-2,6-diaminopimeloyl-D-alanyl-D-alanine) pentapeptide | cytosol | - | (EC042_0149) or (EC042_3498) or (EC042_0085) or (EC042_3657) | -
peptidoglycan transpeptidase (Gram-negative bacteria) | a peptidoglycan with (L-alanyl-γ-D-glutamyl-meso-2,6-diaminopimeloyl-D-alanine) tetrapeptide + a nascent peptidoglycan with (L-alanyl-γ-D-glutamyl-meso-2,6-diaminopimeloyl-D-alanyl-D-alanine) pentapeptide => a nascent peptidoglycan with D,D cross-links (meso-diaminopimelate containing) + D-alanine | cytosol | - | (EC042_4626) or (EC042_0930) or (EC042_2255) or (EC042_3473) or (EC042_0667) or (EC042_0406) or (EC042_0670) or (EC042_0085) or (EC042_3657) or (EC042_0149) | -

Genes: EC042_4626, EC042_0930, EC042_2255, EC042_3473, EC042_0667, EC042_0406, EC042_3657, EC042_0149, EC042_3498, EC042_0085, EC042_0670, EC042_1243